SRR9206322.asm1 (Gibbons-Lab/2021_microbiome_course_data): Purine and Pyrimidine Biosynthesis
Organism: an organism or community that the file does not name
28 reactions and 29 genes.
The model file names no subsystems; reactions are grouped by the subsystem or pathway that their identifiers have in BiGG, VMH, KEGG or MetaCyc, so a group may be only a fragment of its pathway.

- L-Aspartate + GTP + IMP → N6-(1,2-Dicarboxyethyl)-AMP + GDP + 2 H+ + Phosphate in the cytosol. Adenylosuccinate synthase (EC 6.3.4.4), encoded by k141_91_16.
- N6-(1,2-Dicarboxyethyl)-AMP ⇌ AMP + Fumarate in the cytosol. Adenylsuccinate lyase (EC 4.3.2.2), encoded by k141_7_16.
- (S)-2-[5-Amino-1-(5-phospho-D-ribosyl)imidazole-4-carboxamido]succinate ⇌ 5-Amino-1-(5-Phospho-D-ribosyl)imidazole-4-carboxamide + Fumarate in the cytosol. Adenylosuccinate lyase (EC 4.3.2.2), encoded by k141_7_16.
- 10-Formyltetrahydrofolate + 5-Amino-1-(5-Phospho-D-ribosyl)imidazole-4-carboxamide ⇌ 5-Formamido-1-(5-phospho-D-ribosyl)imidazole-4-carboxamide + 5,6,7,8-Tetrahydrofolate in the cytosol. Phosphoribosylaminoimidazolecarboxamide formyltransferase (EC 2.1.2.3), encoded by k141_15_42 or k141_65_18.
- H2O + IMP ⇌ 5-Formamido-1-(5-phospho-D-ribosyl)imidazole-4-carboxamide in the cytosol. IMP cyclohydrolase (EC 2.1.2.3, 3.5.4.10), encoded by k141_15_42 or k141_65_18.
- 10-Formyltetrahydrofolate + N1-(5-Phospho-D-ribosyl)glycinamide ⇌ N2-Formyl-N1-(5-phospho-D-ribosyl)glycinamide + H+ + 5,6,7,8-Tetrahydrofolate in the cytosol. Phosphoribosylglycinamide formyltransferase (EC 2.1.2.2), encoded by k141_52_159 or k141_6_105 or k141_73_56 or k141_77_151.
- ATP + N2-Formyl-N1-(5-phospho-D-ribosyl)glycinamide + L-Glutamine + H2O → ADP + 2-(Formamido)-N1-(5-phospho-D-ribosyl)acetamidine + L-Glutamate + 2 H+ + Phosphate in the cytosol. Phosphoribosylformylglycinamidine synthase (EC 6.3.5.3), encoded by k141_91_123.
- ATP + 2-(Formamido)-N1-(5-phospho-D-ribosyl)acetamidine → ADP + 5-amino-1-(5-phospho-D-ribosyl)imidazole + H+ + Phosphate in the cytosol. Phosphoribosylaminoimidazole synthase (EC 6.3.3.1), encoded by k141_6_105.
- 5-amino-1-(5-phospho-D-ribosyl)imidazole + ATP + Bicarbonate → 5-phosphoribosyl-5-carboxyaminoimidazole + ADP + H+ + Phosphate in the cytosol. Phosphoribosylaminoimidazole carboxylase (EC 6.3.4.18), encoded by k141_44_91 or k141_73_56.
- 5-amino-1-(5-phospho-D-ribosyl)imidazole-4-carboxylate ⇌ 5-phosphoribosyl-5-carboxyaminoimidazole in the cytosol. Phosphoribosylaminoimidazole carboxylase (mutase rxn) (EC 5.4.99.18), encoded by k141_44_91.
- (S)-Dihydroorotate + Fumarate → Orotate + Succinate in the cytosol. Fumarate dependent DHORD (EC 1.3.98.1), encoded by k141_32_79 or k141_52_131.
- Orotidine 5'-phosphate + Diphosphate ⇌ Orotate + 5-Phospho-alpha-D-ribose 1-diphosphate in the cytosol. Orotate phosphoribosyltransferase (EC 2.4.2.10), encoded by k141_1_34.
- L-Glutamine + H2O + 5-Phospho-alpha-D-ribose 1-diphosphate → L-Glutamate + Diphosphate + 5-Phospho-beta-D-ribosylamine in the cytosol. Glutamine phosphoribosyldiphosphate amidotransferase (EC 2.4.2.14), encoded by k141_12_6 or k141_62_8.
- ATP + Glycine + 5-Phospho-beta-D-ribosylamine ⇌ ADP + N1-(5-Phospho-D-ribosyl)glycinamide + H+ + Phosphate in the cytosol. Phosphoribosylglycinamide synthase (EC 6.3.4.13), encoded by k141_6_105.
- ATP + Formate + N1-(5-Phospho-D-ribosyl)glycinamide → ADP + N2-Formyl-N1-(5-phospho-D-ribosyl)glycinamide + H+ + Phosphate in the cytosol. GAR transformylase-T (EC 2.1.2.-), encoded by k141_73_56 or k141_77_151.
- L-Aspartate + Carbamoyl phosphate → N-Carbamoyl-L-aspartate + H+ + Phosphate in the cytosol. Aspartate carbamoyltransferase (EC 2.1.3.2), encoded by k141_12_8 or k141_39_67 or (k141_39_67 and k141_60_45).
- (S)-Dihydroorotate + H2O ⇌ N-Carbamoyl-L-aspartate + H+ in the cytosol. Dihydroorotase (EC 3.5.2.3), encoded by k141_12_8 or k141_60_45.
- ATP + L-Glutamine + H2O + UTP → ADP + CTP + L-Glutamate + 2 H+ + Phosphate in the cytosol. CTP synthase (glutamine) (EC 6.3.4.2), encoded by k141_9_69.
- (S)-Dihydroorotate + Ubiquinone-8 → Orotate + Ubiquinol-8 in the cytosol. Dihydoorotic acid dehydrogenase (quinone8), encoded by (k141_32_79 and k141_32_80) or (k141_32_80 and k141_52_131).
- (S)-Dihydroorotate + Menaquinone 8 → Menaquinol 8 + Orotate in the cytosol. Dihydroorotic acid (menaquinone-8), encoded by k141_32_79 and k141_32_80.
- (S)-Dihydroorotate + O2 → Hydrogen peroxide + Orotate in the cytosol. Dihydoorotic acid dehydrogenase  irreversible (EC 1.3.99.11), encoded by k141_32_79 and k141_32_80.
- H2O + IMP + NAD+ → H+ + NADH + Xanthosine 5'-phosphate in the cytosol. IMP dehydrogenase (EC 1.1.1.205), encoded by k141_26_75 or k141_7_85.
- ATP + Ammonium + Xanthosine 5'-phosphate → AMP + GMP + 2 H+ + Diphosphate in the cytosol. GMP synthase (EC 6.3.5.2), encoded by k141_14_172.
- DATP + GMP ⇌ DADP + GDP in the cytosol. Guanylate kinase  GMPdATP (EC 2.7.4.8), encoded by k141_84_109.
- ATP + L-Glutamine + H2O + Xanthosine 5'-phosphate → AMP + L-Glutamate + GMP + 2 H+ + Diphosphate in the cytosol. GMP synthase (EC 6.3.5.2), encoded by k141_14_172.
- H+ + Orotidine 5'-phosphate → CO2 + UMP in the cytosol. Orotidine-5'-phosphate decarboxylase (EC 4.1.1.23), encoded by k141_90_27.
- 5-amino-1-(5-phospho-D-ribosyl)imidazole-4-carboxylate + L-Aspartate + ATP → (S)-2-[5-Amino-1-(5-phospho-D-ribosyl)imidazole-4-carboxamido]succinate + ADP + H+ + Phosphate in the cytosol. Phosphoribosylaminoimidazolesuccinocarboxamide synthase (EC 6.3.2.6), encoded by k141_90_19.
- Alpha-D-Ribose 5-phosphate + Uracil ⇌ H2O + Pseudouridine 5 phosphate in the cytosol. YUMP synthetase, encoded by k141_6_75 or (k141_1_12 and k141_7_15).

Genes: k141_7_16, k141_91_16, k141_15_42, k141_65_18, k141_44_91, k141_73_56, k141_12_8, k141_39_67, k141_60_45, k141_9_69, k141_32_79, k141_32_80, k141_52_131, k141_52_159, k141_6_105, k141_77_151, k141_84_109, k141_12_6, k141_62_8, k141_14_172, k141_26_75, k141_7_85, k141_90_27, k141_1_34, k141_90_19, k141_91_123, k141_6_75, k141_1_12, k141_7_15